Drug metabolism - cytochrome P450 in Liquorilactobacillus vini DSM 20605
Subsystem of Lactobacillus vini DSM 20605 (Tjmoutinho/Lactobacillus), a genome-scale metabolic model of Liquorilactobacillus vini DSM 20605. It holds 3 reactions and 2 genes.
The model file names no subsystems; reactions are grouped by the subsystem or pathway that their identifiers have in BiGG, VMH, KEGG or MetaCyc, so a group may be only a fragment of its pathway.

- NAD + 4-Hydroxy-5-phenyltetrahydro-1,3-oxazin-2-one <-> NADH + H+ + 5-Phenyl-1,3-oxazinane-2,4-dione in the cytosol. 4-hydroxy-5-phenyltetrahydro-1,3-oxazin-2-one:NAD+ oxidoreductase (EC 1.1.1.1), encoded by 1133569_._4_._peg_._212 or 1133569_._4_._peg_._334.
- NADH + H+ + Aldophosphamide <-> NAD + Alcophosphamide in the cytosol. alcophosphamide:NAD+ oxidoreductase (EC 1.1.1.1), encoded by 1133569_._4_._peg_._212 or 1133569_._4_._peg_._334.
- NAD + 2-Phenyl-1,3-propanediol monocarbamate <-> NADH + H+ + 3-Carbamoyl-2-phenylpropionaldehyde in the cytosol. 2-phenyl-1,3-propanediol monocarbamate:NAD+ oxidoreductase (EC 1.1.1.1), encoded by 1133569_._4_._peg_._212 or 1133569_._4_._peg_._334.

Genes: 1133569_._4_._peg_._212, 1133569_._4_._peg_._334